target_model_Cluster04_nrps (kaist-sbml/gem): Chlorocyclohexane and chlorobenzene degradation
Organism: an organism or community that the file does not name
4 reactions and 1 gene.

1. 1,3,4,6-tetrachloro-1,4-cyclohexadiene chlorohydrolase
   H2O + 1,3,4,6-Tetrachloro-1,4-cyclohexadiene <-> H+ + Chloride + 2,4,5-Trichloro-2,5-cyclohexadiene-1-ol  (cytoplasm)
   Genes: SAP1_RS24755

2. rxn03671
   H2O + 2,4,5-Trichloro-2,5-cyclohexadiene-1-ol <-> H+ + Chloride + 2,5-Dichloro-2,5-cyclohexadiene-1,4-diol  (cytoplasm)
   Genes: SAP1_RS24755

3. beta-hexachlorocyclohexane halidohydrolase
   H2O + beta-1,2,3,4,5,6-Hexachlorocyclohexane <-> H+ + Chloride + beta-2,3,4,5,6-Pentachlorocyclohexanol  (cytoplasm)
   Genes: SAP1_RS24755

4. beta-2,3,4,5,6-Pentachlorocyclohexanol halidohydrolase
   H2O + beta-2,3,4,5,6-Pentachlorocyclohexanol <-> H+ + Chloride + beta-2,3,5,6-Tetrachloro-1,4-cyclohexanediol  (cytoplasm)
   Genes: SAP1_RS24755